AGORA2 Salmonella enterica subsp enterica serovar Mississippi str 2010K 1406: Valine, leucine, and isoleucine metabolism
Organism: Salmonella enterica subsp enterica serovar Mississippi str 2010K 1406
34 reactions and 36 genes.

1. acyl-CoA dehydrogenase (Isobutiryl-CoA) (ACOADH2), EC 1.3.8.1
   2 isobutyryl-CoA(4-) + O2 -> 2 2-Methylprop-2-enoyl-CoA + 2 H2O  (cytosol)
   Genes: B389_RS0110815

2. 2-Methylpropanoyl-coa[c]:(acceptor) 2,3-oxidoreductase (IBCOAMPO), EC 1.3.8.1, 1.3.8.7, 1.3.99.12
   FAD + isobutyryl-CoA(4-) <-> 2-Methylprop-2-enoyl-CoA + FADH2  (cytosol)
   Genes: B389_RS0108300

3. (2S)-alpha-Leucine 2,3-aminomutase (ALAM)
   L-leucine <-> (3R)-beta-Leucine  (cytosol)
   Genes: B389_RS0105315

4. dihydroxy-acid dehydratase (2,3-dihydroxy-3-methylbutanoate) (DHAD1), EC 4.2.1.9
   (R)-2,3-Dihydroxy-3-methylbutanoate -> 3-methyl-2-oxobutanoate + H2O  (cytosol)
   Genes: 1212561.4.3210.peg

5. 3-methyl-2-oxobutanoate synthase (3MOBS), EC 2.3.3.13, 4.1.3.12
   3-Carboxy-3-hydroxy-4-methylpentanoate + CoA + H+ <-> 3-methyl-2-oxobutanoate + Acetyl-CoA + H2O  (cytosol)
   Genes: 1212561.4.2832.peg

6. Valine Transaminase (VALTA), EC 2.6.1.42, 2.6.1.6
   2-Oxoglutarate + L-valine <-> 3-methyl-2-oxobutanoate + L-glutamate  (cytosol)
   Genes: 1212561.4.3211_18.peg

7. Valine-pyruvate aminotransferase, reversible (VPAMTr), EC 2.6.1.66
   Pyruvate + L-valine <-> 3-methyl-2-oxobutanoate + L-alanine  (cytosol)
   Genes: 1212561.4.2204.peg

8. Isoleucine Transaminase (ILETA), EC 2.6.1.42
   2-Oxoglutarate + L-isoleucine <-> 3-methyl-2-oxopentanoate + L-glutamate  (cytosol)
   Genes: 1212561.4.3211_18.peg

9. 2-oxoisovalerate dehydrogenase (acylating; 3-methyl-2-oxopentanoate) (OIVD3), EC 1.2.1.25
   3-methyl-2-oxopentanoate + CoA + NAD+ -> 2-methylbutanoyl-CoA(4-) + CO2 + NADH  (cytosol)

10. (S)-2-methylbutanoyl-coa[c]:acceptor 2,3-oxidoreductase (2MECOAOX), EC 1.3.8.1, 1.3.8.7, 1.3.99.12
   2-methylbutanoyl-CoA(4-) + FAD <-> 2-methylcrotonoyl-CoA(4-) + FADH2  (cytosol)
   Genes: B389_RS0108300

11. (S)-2-methylbutanoyl-CoA:oxygen 2,3-oxidoreductase (ACOAD20), EC 1.3.8.1
   2 2-methylbutanoyl-CoA(4-) + O2 -> 2 2-methylcrotonoyl-CoA(4-) + 2 H2O  (cytosol)
   Genes: B389_RS0110815

12. Leucine Transaminase (LEUTA), EC 2.6.1.42, 2.6.1.6, 2.6.1.67
   2-Oxoglutarate + L-leucine <-> 4-methyl-2-oxopentanoate + L-glutamate  (cytosol)
   Genes: 1212561.4.3211_18.peg

13. 2-oxoisovalerate dehydrogenase (acylating; 4-methyl-2-oxopentaoate) (OIVD1r), EC 1.2.1.25
   4-methyl-2-oxopentanoate + CoA + NAD+ <-> CO2 + Isovaleryl-CoA + NADH  (cytosol)

14. 3 hydroxyisobutyrate dehydrogenase (HIBD), EC 1.1.1.31
   3-hydroxy-2-methylpropanoate + NAD+ -> 2-methyl-3-oxopropanoate + H+ + NADH  (cytosol)
   Genes: B389_RS0105720 or B389_RS0121690

15. (2R,3S)-3-methylmalate:NAD+ oxidoreductase (IPMD2)
   D-erythro-3-Methylmalate + NAD+ -> 2-Oxobutanoate + CO2 + NADH  (cytosol)
   Genes: 1212561.4.2831.peg

16. (S)-2-Aceto-2-hydroxybutanoate pyruvate-lyase (carboxylating) (ACHBPL), EC 2.2.1.6
   2-Oxobutanoate + Hydroxy ethyl Thiamin diphosphate <-> (S)-2-Aceto-2-hydroxybutanoate + Thiamine diphosphate  (cytosol)
   Genes: 1212561.4.2885_7.peg or 1212561.4.2886_6.peg or 1212561.4.3212_7.peg or 1212561.4.3213_6.peg or 1212561.4.652_7.peg or 1212561.4.653_6.peg or 1212561.4.654_6.peg

17. (S)-2-Aceto-2-hydroxybutanoate isomerase (2AHBUTI), EC 1.1.1.86, 5.4.99.3
   (S)-2-Aceto-2-hydroxybutanoate <-> (R)-3-Hydroxy-3-methyl-2-oxopentanoate  (cytosol)
   Genes: (WP_000024943.1 or B389_RS0115560) or (B389_RS0115560 or WP_000024943.1)

18. (R)-2,3-Dihydroxy-3-methylpentanoate:NADP+ oxidoreductase (23DHMPO), EC 1.1.1.86
   (R)-2,3-Dihydroxy-3-methylpentanoate + NADP+ <-> (R)-3-Hydroxy-3-methyl-2-oxopentanoate + H+ + NADPH  (cytosol)
   Genes: (WP_000024943.1 or B389_RS0115560) or (WP_000024943.1 or B389_RS0115560)

19. ketol-acid reductoisomerase (2-Acetolactate) (KARA2), EC 1.1.1.86
   (S)-2-Aceto-2-hydroxybutanoate + H+ + NADPH <-> (R)-2,3-Dihydroxy-3-methylpentanoate + NADP+  (cytosol)
   Genes: 1212561.4.3205.peg

20. Dihydroxy-acid dehydratase (2,3-dihydroxy-3-methylpentanoate) (DHAD2), EC 4.2.1.9
   (R)-2,3-Dihydroxy-3-methylpentanoate -> 3-methyl-2-oxopentanoate + H2O  (cytosol)
   Genes: 1212561.4.3210.peg

21. pyruvatethiamin diphosphate acetaldehydetransferase (ACLS_a), EC 2.2.1.6
   H+ + Pyruvate + Thiamine diphosphate -> CO2 + Hydroxy ethyl Thiamin diphosphate  (cytosol)
   Genes: B389_RS0101980 or ((B389_RS0113975 or B389_RS0103205 or B389_RS0115595 or WP_001563086.1) and (B389_RS0115600 or B389_RS0113980)) or B389_RS0103015 or WP_000168442.1 or B389_RS0101980

22. 2-Acetolactate pyruvate-lyase (carboxylating) (ACLS_b), EC 2.2.1.6
   (S)-2-Acetolactate + Thiamine diphosphate <-> Hydroxy ethyl Thiamin diphosphate + Pyruvate  (cytosol)
   Genes: 1212561.4.2885_7.peg or 1212561.4.2886_6.peg or 1212561.4.3212_7.peg or 1212561.4.3213_6.peg or 1212561.4.652_7.peg or 1212561.4.653_6.peg or 1212561.4.654_6.peg

23. acetolactate synthase (ACLS), EC 2.2.1.6
   H+ + 2 Pyruvate -> (S)-2-Acetolactate + CO2  (cytosol)
   Genes: WP_000168442.1

24. (S)-2-Acetolactate isomerase (ALACI), EC 5.4.99.3, 1.1.1.86
   (S)-2-Acetolactate <-> 2-Oxo-3-hydroxyisovalerate  (cytosol)
   Genes: 1212561.4.3205.peg

25. ketol-acid reductoisomerase (2,3-dihydroxy-3-methylbutanoate) (KARA3), EC 1.1.1.86
   (R)-2,3-Dihydroxy-3-methylbutanoate + NADP+ <-> 2-Oxo-3-hydroxyisovalerate + H+ + NADPH  (cytosol)
   Genes: 1212561.4.3205.peg

26. ketol-acid reductoisomerase (2,3-dihydroxy-3-methylbutanoate) (KARA1), EC 1.1.1.86
   (R)-2,3-Dihydroxy-3-methylbutanoate + NADP+ <-> (S)-2-Acetolactate + H+ + NADPH  (cytosol)
   Genes: 1212561.4.3205.peg

27. Lipoamide synthase (LPAMS), EC 1.2.4.1
   S-Acetyldihydrolipoamide + Thiamine diphosphate -> Hydroxy ethyl Thiamin diphosphate + lipoamide  (cytosol)
   Genes: B389_RS0103015

28. 3-isopropylmalate dehydrogenase (EC 1.1.1.85) (IPMDr)
   3-Carboxy-2-hydroxy-4-methylpentanoate + NAD+ <-> 3-Carboxy-4-methyl-2-oxopentanoate + H+ + NADH  (cytosol)
   Genes: 1212561.4.2831.peg

29. 2-Oxo-4-methyl-3-carboxypentanoate decarboxylation (OMCDC), EC 1.1.1.85
   3-Carboxy-4-methyl-2-oxopentanoate + H+ -> 4-methyl-2-oxopentanoate + CO2  (cytosol)

30. 3-isopropylmalate dehydratase (IPPMIa), EC 4.2.1.33
   3-Carboxy-2-hydroxy-4-methylpentanoate <-> 2-Isopropylmaleate + H2O  (cytosol)
   Genes: 1212561.4.2829_16.peg or 1212561.4.2830_15.peg

31. 2-isopropylmalate hydratase (IPPMIb), EC 4.2.1.33
   2-Isopropylmaleate + H2O <-> 3-Carboxy-3-hydroxy-4-methylpentanoate  (cytosol)
   Genes: 1212561.4.2829_16.peg or 1212561.4.2830_15.peg

32. 2-Methylacetyl-CoA thiolase (MACCOAT), EC 2.3.1.16
   2-methylacetoacetyl-CoA(4-) + CoA -> Acetyl-CoA + Propanoyl-CoA  (cytosol)
   Genes: WP_000438786.1 or B389_RS0105725 or WP_000075882.1 or B389_RS0121685

33. (2R,3S)-2-methylmalyl-CoA hydro-lyase (2-methylfumaryl-CoA-forming) (MMCOAHL)
   L-erythro-3-Methylmalyl-CoA <-> H2O + H+ + Mesaconyl-CoA  (cytosol)
   Genes: B389_RS0105720 or B389_RS0121690

34. methylmalonate-semialdehyde dehydrogenase (propanol) (MMSAD2), EC 1.2.1.27
   CoA + NAD+ + Propanal -> H+ + NADH + Propanoyl-CoA  (cytosol)
   Genes: B389_RS0111815

Genes: WP_000024943.1, B389_RS0115560, B389_RS0108300, 1212561.4.2832.peg, 1212561.4.2885_7.peg, 1212561.4.2886_6.peg, 1212561.4.3212_7.peg, 1212561.4.3213_6.peg, 1212561.4.652_7.peg, 1212561.4.653_6.peg, 1212561.4.654_6.peg, WP_000168442.1, B389_RS0101980, B389_RS0113975, B389_RS0103205, B389_RS0115595, WP_001563086.1, B389_RS0115600, B389_RS0113980, B389_RS0103015, B389_RS0110815, 1212561.4.3205.peg, B389_RS0105315, 1212561.4.3210.peg, B389_RS0105720, B389_RS0121690, 1212561.4.3211_18.peg, 1212561.4.2831.peg, 1212561.4.2829_16.peg, 1212561.4.2830_15.peg, WP_000438786.1, B389_RS0105725, WP_000075882.1, B389_RS0121685, B389_RS0111815, 1212561.4.2204.peg